Folate biosynthesis in Deinococcus proteolyticus
Subsystem of 55148.0 (lanl/friendlyNets), a genome-scale metabolic model of Deinococcus proteolyticus. It holds 16 reactions and 14 genes.
The model file names no subsystems; reactions are grouped by the subsystem or pathway that their identifiers have in BiGG, VMH, KEGG or MetaCyc, so a group may be only a fragment of its pathway.

1. 5,6,7,8-tetrahydrobiopterin:NAD+ oxidoreductase (rxn01313_c0), EC 1.5.1.34, 1.6.99.7
   Dihydrobiopterin + NADH + H+ <=> Tetrahydrobiopterin + NAD  (cytosol)
   Genes: ADY27079.1

2. 5,6,7,8-tetrahydrobiopterin:NADP+ oxidoreductase (rxn01314_c0), EC 1.5.1.34
   NADPH + H+ + Dihydrobiopterin <=> NADP + Tetrahydrobiopterin  (cytosol)
   Genes: ADY27079.1

3. chorismate:L-glutamine aminotransferase (rxn01257_c0), EC 2.6.1.85
   L-Glutamine + Chorismate <=> L-Glutamate + ADC  (cytosol)
   Genes: ADY25468.1 or ADY25468.1

4. 7,8-dihydropteroate:L-glutamate ligase (ADP-forming) (rxn01603_c0), EC 6.3.2.12, 6.3.2.17
   ATP + L-Glutamate + Dihydropteroate => ADP + Phosphate + H+ + Dihydrofolate  (cytosol)
   Genes: (ADY25266.1 or ADY27010.1) and (ADY25266.1 or ADY27010.1)

5. Tetrahydrofolate:L-glutamate gamma-ligase (ADP-forming) (rxn00689_c0), EC 6.3.2.17
   ATP + L-Glutamate + Tetrahydrofolate => THF-L-glutamate + ADP + Phosphate + H+  (cytosol)
   Genes: ADY25266.1 or ADY27010.1

6. 4-amino-4-deoxychorismate pyruvate-lyase (rxn03841_c0), EC 4.1.3.38
   ADC => Pyruvate + H+ + ABEE  (cytosol)
   Genes: ADY25467.1

7. 2-amino-4-hydroxy-6-hydroxymethyl-7,8-dihydropteridine-diphosphate:4-aminobenzoate 2-amino-4-hydroxydihydropteridine-6-methenyltransferase (rxn02201_c0), EC 2.5.1.15
   ABEE + 2-Amino-4-hydroxy-6-hydroxymethyl-7-8-dihydropteridinediphosphate => PPi + H+ + Dihydropteroate  (cytosol)
   Genes: ADY27028.1 or ADY27026.1

8. 2-amino-4-hydroxy-6-hydroxymethyl-7,8-dihydropteridine:4-aminobenzoate 2-amino-4-hydroxydihydropteridine-6-methenyltransferase (rxn02200_c0), EC 2.5.1.15
   ABEE + 6-hydroxymethyl dihydropterin <=> H2O + Dihydropteroate  (cytosol)
   Genes: ADY27028.1 or ADY27026.1

9. GTP 8,9-hydrolase (rxn00302_c0), EC 3.5.4.16
   H2O + GTP => Formamidopyrimidine nucleoside triphosphate  (cytosol)
   Genes: ADY25241.1

10. formamidopyrimidine nucleoside triphosphate amidohydrolase (rxn03419_c0), EC 3.5.4.16
   Formamidopyrimidine nucleoside triphosphate + H2O <=> 2,5-Diaminopyrimidine nucleoside triphosphate + Formate + H+  (cytosol)
   Genes: ADY25241.1

11. 2,5-Diaminopyrimidine nucleoside triphosphate mutase (rxn03421_c0), EC 3.5.4.16
   2,5-Diaminopyrimidine nucleoside triphosphate <=> 2,5-Diamino-6-(5'-triphosphoryl-3',4'-trihydroxy-2'-oxopentyl)- amino-4-oxopyrimidine  (cytosol)
   Genes: ADY25241.1

12. 2-Amino-4-hydroxy-6-(erythro-1,2,3-trihydroxypropyl) dihydropteridine triphosphate hydrolase (rxn03174_c0), EC 3.5.4.16
   2,5-Diamino-6-(5'-triphosphoryl-3',4'-trihydroxy-2'-oxopentyl)- amino-4-oxopyrimidine => 7,8-Dihydroneopterin 3'-triphosphate + H2O  (cytosol)
   Genes: ADY25241.1 or ADY26822.1

13. 2-Amino-4-hydroxy-6-(erythro-1,2,3-trihydroxypropyl) dihydropteridine triphosphate phosphohydrolase (alkaline optimum) (rxn03167_c0), EC 3.1.3.1
   3 H2O + 7,8-Dihydroneopterin 3'-triphosphate => 3 Phosphate + 3 H+ + Dihydroneopterin  (cytosol)
   Genes: ADY27657.1 or ADY27336.1 or ADY25735.1

14. 2-amino-4-hydroxy-6-(D-erythro-1,2,3-trihydroxypropyl)-7,8-dihydropteridine glycolaldehyde-lyase (rxn02504_c0), EC 4.1.2.25
   Dihydroneopterin <=> Glycolaldehyde + 6-hydroxymethyl dihydropterin  (cytosol)
   Genes: ADY27027.1

15. ATP:2-amino-4-hydroxy-6-hydroxymethyl-7,8-dihydropteridine 6'-pyrophosphotransferase (rxn02503_c0), EC 2.7.6.3
   ATP + 6-hydroxymethyl dihydropterin => AMP + H+ + 2-Amino-4-hydroxy-6-hydroxymethyl-7-8-dihydropteridinediphosphate  (cytosol)
   Genes: ADY27026.1

16. 7-aminomethyl-7-carbaguanine:NADP+ oxidoreductase (rxn07436_c0), EC 1.7.1.13
   Base Q + 2 NADP <=> 7-Cyano-7-deazaguanine + 2 NADPH + 3 H+  (cytosol)
   Genes: ADY26409.1

Genes: ADY27028.1, ADY27026.1, ADY27027.1, ADY25241.1, ADY26822.1, ADY27657.1, ADY27336.1, ADY25735.1, ADY27079.1, ADY25467.1, ADY25468.1, ADY25266.1, ADY27010.1, ADY26409.1